Pathway: Metabolic pathways - Acetobacter pasteurianus IFO 3283-32 (part 5 of 7)
KEGG pathway apz01100
Organism: Acetobacter pasteurianus IFO 3283-32 (Prokaryotes > Bacteria > Alphaproteobacteria > Acetobacter)
Projected from a reference pathway through KEGG orthologs, so not all of it need apply to this organism.

GABA (gamma-Aminobutyrate) shunt (module M00027, partly present):
Step 3: Succinate semialdehyde <=> Succinate. Succinate semialdehyde + NAD+ + H2O <=> Succinate + NADH + H+ (R00713, EC 1.2.1.16). Catalysed by succinate-semialdehyde dehydrogenase / glutarate-semialdehyde dehydrogenase: APA32_00240, APA32_13150, APA32_20540, APA32_22400, APA32_40440. Alternatively: Succinate semialdehyde + NADP+ + H2O <=> Succinate + NADPH + H+ (R00714, EC 1.2.1.16, 1.2.1.79). Catalysed by succinate-semialdehyde dehydrogenase / glutarate-semialdehyde dehydrogenase: APA32_00240, APA32_13150, APA32_20540, APA32_22400, APA32_40440.

CMP-KDO biosynthesis, ribulose-5P => CMP-KDO (module M00063, partly present):
Step 1: D-Ribulose 5-phosphate <=> D-Arabinose 5-phosphate. D-Arabinose 5-phosphate <=> D-Ribulose 5-phosphate (R01530, EC 5.3.1.13). Catalysed by arabinose-5-phosphate isomerase: kpsF_gutQ (APA32_06830).
Step 2: D-Arabinose 5-phosphate <=> 3-Deoxy-D-manno-octulosonate 8-phosphate. 3-Deoxy-D-manno-octulosonate 8-phosphate + Orthophosphate <=> Phosphoenolpyruvate + D-Arabinose 5-phosphate + H2O (R03254, EC 2.5.1.55). Catalysed by 2-dehydro-3-deoxyphosphooctonate aldolase (KDO 8-P synthase): APA32_12280.
Step 3: 3-Deoxy-D-manno-octulosonate 8-phosphate <=> 3-Deoxy-D-manno-octulosonate. Reaction R03350. No gene is listed for this step.
Step 4: 3-Deoxy-D-manno-octulosonate <=> CMP-3-deoxy-D-manno-octulosonate. CTP + 3-Deoxy-D-manno-octulosonate <=> Diphosphate + CMP-3-deoxy-D-manno-octulosonate (R03351, EC 2.7.7.38). Catalysed by 3-deoxy-manno-octulosonate cytidylyltransferase (CMP-KDO synthetase): APA32_11880.

ADP-LDmanHep biosynthesis, sedoheptulose-7P => ADP-LDmanHep (module M00064, partly present):
Step 1: Sedoheptulose 7-phosphate <=> D-glycero-beta-D-manno-Heptose 7-phosphate. Reaction R05645. No gene is listed for this step.
Step 2: D-glycero-beta-D-manno-Heptose 7-phosphate <=> D-glycero-beta-D-manno-Heptose 1,7-bisphosphate. ATP + D-glycero-beta-D-manno-Heptose 7-phosphate <=> ADP + D-glycero-beta-D-manno-Heptose 1,7-bisphosphate (R05646, EC 2.7.1.167). Catalysed by D-beta-D-heptose 7-phosphate kinase / D-beta-D-heptose 1-phosphate adenosyltransferase: APA32_06890.
Step 3: D-glycero-beta-D-manno-Heptose 1,7-bisphosphate <=> D-glycero-beta-D-manno-Heptose 1-phosphate. Reaction R05647. No gene is listed for this step.
Step 4: D-glycero-beta-D-manno-Heptose 1-phosphate <=> ADP-D-glycero-beta-D-manno-heptose. ATP + D-glycero-beta-D-manno-Heptose 1-phosphate <=> Diphosphate + ADP-D-glycero-beta-D-manno-heptose (R05644, EC 2.7.7.70). Catalysed by D-beta-D-heptose 7-phosphate kinase / D-beta-D-heptose 1-phosphate adenosyltransferase: APA32_06890.
Step 5: ADP-D-glycero-beta-D-manno-heptose <=> ADP-L-glycero-beta-D-manno-heptose (R05176, EC 5.1.3.20). Catalysed by ADP-L-glycero-D-manno-heptose 6-epimerase: APA32_22980.

C1-unit interconversion, prokaryotes (module M00140, partly present):
Step 1: Tetrahydrofolate <=> 5,10-Methylenetetrahydrofolate. 5,10-Methylenetetrahydrofolate + Glycine + H2O <=> Tetrahydrofolate + L-Serine (R00945, EC 2.1.2.1). Catalysed by glycine hydroxymethyltransferase: APA32_19360.
Step 2: 5,10-Methylenetetrahydrofolate <=> 5,10-Methenyltetrahydrofolate. 5,10-Methylenetetrahydrofolate + NADP+ <=> 5,10-Methenyltetrahydrofolate + NADPH (R01220, EC 1.5.1.5). Catalysed by methylenetetrahydrofolate dehydrogenase (NADP+) / methenyltetrahydrofolate cyclohydrolase: APA32_02250.
Step 3: 5,10-Methenyltetrahydrofolate <=> 10-Formyltetrahydrofolate. 5,10-Methenyltetrahydrofolate + H2O <=> 10-Formyltetrahydrofolate + H+ (R01655, EC 3.5.4.9). Catalysed by methylenetetrahydrofolate dehydrogenase (NADP+) / methenyltetrahydrofolate cyclohydrolase: APA32_02250.
Step 4: 10-Formyltetrahydrofolate <=> Tetrahydrofolate. Reaction R00943. No gene is listed for this step.

Isoleucine biosynthesis, pyruvate => 2-oxobutanoate (module M00535, partly present):
Step 1: Pyruvate <=> (R)-2-Methylmalate. Reaction R07399. No gene is listed for this step.
Step 2: (R)-2-Methylmalate <=> 2-Methylmaleate. (R)-2-Methylmalate <=> 2-Methylmaleate + H2O (R03896, EC 4.2.1.35). Catalysed by 3-isopropylmalate/(R)-2-methylmalate dehydratase large subunit: APA32_17130; 3-isopropylmalate/(R)-2-methylmalate dehydratase small subunit: APA32_17120.
Step 3: 2-Methylmaleate <=> D-erythro-3-Methylmalate. 2-Methylmaleate + H2O <=> D-erythro-3-Methylmalate (R03898, EC 4.2.1.35). Catalysed by 3-isopropylmalate/(R)-2-methylmalate dehydratase large subunit: APA32_17130; 3-isopropylmalate/(R)-2-methylmalate dehydratase small subunit: APA32_17120.
Step 4: D-erythro-3-Methylmalate <=> 2-Oxobutanoate. 2-Oxobutanoate + CO2 + NADH + H+ <=> D-erythro-3-Methylmalate + NAD+ (R00994, EC 1.1.1.85). Catalysed by 3-isopropylmalate dehydrogenase: APA32_17110.

Thiamine salvage pathway, HMP/HET => TMP (module M00899, partly present):
Step 1: 5-(2-Hydroxyethyl)-4-methylthiazole <=> 4-Methyl-5-(2-phosphooxyethyl)thiazole. Reaction R04448. No gene is listed for this step.
Step 2: New starting compound: 4-Amino-5-hydroxymethyl-2-methylpyrimidine <=> 4-Amino-2-methyl-5-(phosphooxymethyl)pyrimidine. ATP + 4-Amino-5-hydroxymethyl-2-methylpyrimidine <=> ADP + 4-Amino-2-methyl-5-(phosphooxymethyl)pyrimidine (R03471, EC 2.7.1.49). Catalysed by hydroxymethylpyrimidine/phosphomethylpyrimidine kinase: APA32_13250.
Step 3: 4-Amino-2-methyl-5-(phosphooxymethyl)pyrimidine <=> 4-Amino-5-hydroxymethyl-2-methylpyrimidine diphosphate. Reaction R04509 (APA32_13250), as in step 7 of module M00895.
Step 4: 4-Amino-5-hydroxymethyl-2-methylpyrimidine diphosphate + 4-Methyl-5-(2-phosphooxyethyl)thiazole <=> Thiamin monophosphate. 4-Amino-5-hydroxymethyl-2-methylpyrimidine diphosphate + 4-Methyl-5-(2-phosphooxyethyl)thiazole <=> Diphosphate + Thiamin monophosphate (R03223, EC 2.5.1.3). Catalysed by thiamine-phosphate pyrophosphorylase: APA32_02610, APA32_11030.

C10-C20 isoprenoid biosynthesis, bacteria (module M00364, partly present):
Step 1: Dimethylallyl diphosphate + Isopentenyl diphosphate <=> Geranyl diphosphate. Dimethylallyl diphosphate + Isopentenyl diphosphate <=> Diphosphate + Geranyl diphosphate (R01658, EC 2.5.1.1). Catalysed by farnesyl diphosphate synthase: APA32_14930.
Step 2: Geranyl diphosphate + Isopentenyl diphosphate <=> trans,trans-Farnesyl diphosphate. Geranyl diphosphate + Isopentenyl diphosphate <=> Diphosphate + trans,trans-Farnesyl diphosphate (R02003, EC 2.5.1.10). Catalysed by farnesyl diphosphate synthase: APA32_14930.
Step 3: trans,trans-Farnesyl diphosphate + Isopentenyl diphosphate <=> Geranylgeranyl diphosphate. Reaction R02061. No gene is listed for this step.

UDP-Glc biosynthesis, Glc => UDP-Glc (module M00549, partly present):
Step 1: alpha-D-Glucose <=> alpha-D-Glucose 6-phosphate. Reaction R01786 or R02189. No gene is listed for this step.
Step 2: alpha-D-Glucose 6-phosphate <=> D-Glucose 1-phosphate. D-Glucose 1-phosphate <=> alpha-D-Glucose 6-phosphate (R00959, EC 5.4.2.2). Catalysed by phosphoglucomutase: APA32_15810.
Step 3: D-Glucose 1-phosphate <=> UDP-glucose. UTP + D-Glucose 1-phosphate <=> Diphosphate + UDP-glucose (R00289, EC 2.7.7.9). Catalysed by UTP--glucose-1-phosphate uridylyltransferase: APA32_11170.

Further reactions:
3-Oxopropanoate <=> 3-Hydroxypropanoate. 3-Hydroxypropanoate + NADP+ <=> 3-Oxopropanoate + NADPH + H+ (R09289, EC 1.1.1.-). Catalysed by 3-hydroxypropanoate dehydrogenase: APA32_00160; 3-hydroxy acid dehydrogenase / malonic semialdehyde reductase: APA32_05540.
Propenoyl-CoA <=> Propanoyl-CoA. Propanoyl-CoA + NADP+ <=> Propenoyl-CoA + NADPH + H+ (R00919, EC 1.3.1.-). Catalysed by acrylyl-CoA reductase (NADPH): APA32_03250.
Phosphoenolpyruvate <=> Oxaloacetate. Orthophosphate + Oxaloacetate <=> H2O + Phosphoenolpyruvate + CO2 (R00345, EC 4.1.1.31). Catalysed by phosphoenolpyruvate carboxylase: APA32_16650.
2-Oxoglutarate <=> L-Glutamate. L-Glutamate + NADP+ + H2O <=> 2-Oxoglutarate + Ammonia + NADPH + H+ (R00248, EC 1.4.1.13). Catalysed by glutamate synthase (NADPH) large chain: APA32_19810; glutamate synthase (NADPH) small chain: APA32_19820.
Geranylgeranyl diphosphate <=> Prephytoene diphosphate. 2 Geranylgeranyl diphosphate <=> Diphosphate + Prephytoene diphosphate (R02065, EC 2.5.1.32). Catalysed by 15-cis-phytoene synthase: APA32_17430.
Prephytoene diphosphate <=> 15-cis-Phytoene. Prephytoene diphosphate <=> Diphosphate + 15-cis-Phytoene (R04218, EC 2.5.1.32). Catalysed by 15-cis-phytoene synthase: APA32_17430.
5-Aminopentanoate <=> 5-Oxopentanoate. 5-Aminopentanoate + 2-Oxoglutarate <=> 5-Oxopentanoate + L-Glutamate (R02274, EC 2.6.1.48). Catalysed by 4-aminobutyrate aminotransferase / (S)-3-amino-2-methylpropionate transaminase / 5-aminovalerate transaminase: APA32_25330.
5-Oxopentanoate <=> Glutarate. 5-Oxopentanoate + NAD+ + H2O <=> Glutarate + NADH + H+ (R02401, EC 1.2.1.20). Catalysed by succinate-semialdehyde dehydrogenase / glutarate-semialdehyde dehydrogenase: APA32_00240, APA32_13150, APA32_20540, APA32_22400, APA32_40440.
Delta1-Piperideine-2-carboxylate <=> L-Pipecolate. L-Pipecolate + NADP+ <=> Delta1-Piperideine-2-carboxylate + NADPH + H+ (R02203, EC 1.5.1.1). Catalysed by 1-piperideine-2-carboxylate/1-pyrroline-2-carboxylate reductase [NAD(P)H]: APA32_08140.
D-Glycerate <=> 2-Phospho-D-glycerate. D-Glycerate + ATP <=> 2-Phospho-D-glycerate + ADP (R08572, EC 2.7.1.165). Catalysed by glycerate 2-kinase: APA32_00840, APA32_05700.
2-Phosphoglycolate <=> Glycolate. 2-Phosphoglycolate + H2O <=> Glycolate + Orthophosphate (R01334, EC 3.1.3.18). Catalysed by phosphoglycolate phosphatase: APA32_16140.
Demethylmenaquinol <=> Menaquinol. Demethylmenaquinol + S-Adenosyl-L-methionine <=> Menaquinol + S-Adenosyl-L-homocysteine (R09736, EC 2.1.1.163). Catalysed by demethylmenaquinone methyltransferase / 2-methoxy-6-polyprenyl-1,4-benzoquinol methylase: APA32_12350.
(GlcNAc)4 (Man)3 (Asn)1 <=> (GlcNAc)5 (Man)3 (Asn)1. UDP-N-acetyl-D-glucosamine + G00015 <=> UDP + G00019 (R05986, EC 2.4.1.144). Catalysed by beta-1,4-mannosyl-glycoprotein beta-1,4-N-acetylglucosaminyltransferase: APA32_18270.
Coproporphyrin III <=> Fe-coproporphyrin III. Fe-coproporphyrin III + 2 H+ <=> Coproporphyrin III + Fe2+ (R11329, EC 4.99.1.9). Catalysed by protoporphyrin/coproporphyrin ferrochelatase: APA32_25420.
L-Leucine <=> 4-Methyl-2-oxopentanoate. L-Leucine + 2-Oxoglutarate <=> 4-Methyl-2-oxopentanoate + L-Glutamate (R01090, EC 2.6.1.42). Catalysed by branched-chain amino acid aminotransferase: APA32_19460, APA32_21420.
Oxaloacetate <=> L-Aspartate. L-Aspartate + 2-Oxoglutarate <=> Oxaloacetate + L-Glutamate (R00355, EC 2.6.1.1). Catalysed by aspartate aminotransferase: APA32_19530, APA32_19540, APA32_20750.
Glycine <=> 5-Aminolevulinate. Succinyl-CoA + Glycine <=> 5-Aminolevulinate + CoA + CO2 (R00830, EC 2.3.1.37). Catalysed by 5-aminolevulinate synthase: APA32_00410.
Sirohydrochlorin <=> Siroheme. Siroheme + 2 H+ <=> Fe2+ + Sirohydrochlorin (R02864, EC 4.99.1.4). Catalysed by uroporphyrin-III C-methyltransferase / precorrin-2 dehydrogenase / sirohydrochlorin ferrochelatase: APA32_21940.
N-Acetyl-L-citrulline <=> L-Citrulline. N-Acetyl-L-citrulline + H2O <=> Acetate + L-Citrulline (R09107, EC 3.5.1.16). Catalysed by acetylornithine deacetylase: argE.
Anthraniloyl-CoA <=> 2-Methylquinolin-4-ol. Anthraniloyl-CoA + 2 Malonyl-CoA <=> 2-Methylquinolin-4-ol + 3 CO2 + 3 CoA (R12049, EC 2.3.1.-). Catalysed by acyl carrier protein: APA32_11740, APA32_16050.
Indoleglycerol phosphate <=> Indole. Indoleglycerol phosphate <=> Indole + D-Glyceraldehyde 3-phosphate (R02340, EC 4.2.1.20). Catalysed by tryptophan synthase alpha chain: APA32_03120; tryptophan synthase beta chain: APA32_03110.
Acetate <=> Acetyl-CoA. ATP + Acetate + CoA <=> AMP + Diphosphate + Acetyl-CoA (R00235, EC 6.2.1.1). Catalysed by acetyl-CoA synthetase: APA32_03620, APA32_07080.
L-Gulonate <=> L-Gulono-1,4-lactone. L-Gulono-1,4-lactone + H2O <=> L-Gulonate (R02933, EC 3.1.1.17). Catalysed by gluconolactonase: APA32_06170.
5-Aminopentanal <=> 5-Aminopentanoate. 5-Aminopentanal + NAD+ + H2O <=> 5-Aminopentanoate + NADH + H+ (R12215, EC 1.2.1.19). Catalysed by aminobutyraldehyde dehydrogenase: APA32_22210.
L-Tryptophan <=> Tryptamine. L-Tryptophan <=> Tryptamine + CO2 (R00685, EC 4.1.1.105, 4.1.1.28). Catalysed by aromatic-L-amino-acid/L-tryptophan decarboxylase: APA32_11090.
2-trans,6-trans-Farnesal <=> Farnesoic acid. 2-trans,6-trans-Farnesal + NAD+ + H2O <=> Farnesoic acid + NADH + H+ (R08146, EC 1.2.1.3). Catalysed by aldehyde dehydrogenase (NAD+): APA32_20430.
L-Threonine <=> 2-Oxobutanoate. L-Threonine <=> 2-Oxobutanoate + Ammonia (R00996, EC 4.3.1.19). Catalysed by threonine dehydratase: APA32_09850.
(Gal)1 (GlcNAc)2 (S)1 <=> (Gal)1 (GlcNAc)1 (S)1. G13074 + H2O <=> G01391 + N-Acetyl-D-glucosamine (R07809, EC 3.2.1.52). Catalysed by hexosaminidase: APA32_04270.
(Gal)1 (GlcNAc)2 (S)2 <=> (Gal)1 (GlcNAc)1 (S)1. G13073 + H2O <=> G01391 + N-Acetyl-D-glucosamine 6-sulfate (R07810, EC 3.2.1.52). Catalysed by hexosaminidase: APA32_04270.
S-Adenosyl-L-homocysteine <=> S-Ribosyl-L-homocysteine. S-Adenosyl-L-homocysteine + H2O <=> S-Ribosyl-L-homocysteine + Adenine (R00194, EC 3.2.2.9). Catalysed by adenosylhomocysteine nucleosidase: APA32_01940.
7,8-Dihydroneopterin 3'-triphosphate <=> 6-Pyruvoyltetrahydropterin. 7,8-Dihydroneopterin 3'-triphosphate <=> 6-Pyruvoyltetrahydropterin + Triphosphate (R04286, EC 4.2.3.12). Catalysed by 6-pyruvoyltetrahydropterin/6-carboxytetrahydropterin synthase: APA32_11560.
L-Tyrosine <=> Tyramine. L-Tyrosine <=> Tyramine + CO2 (R00736, EC 4.1.1.28). Catalysed by aromatic-L-amino-acid/L-tryptophan decarboxylase: APA32_11090.
Ammonia <=> L-Glutamine. ATP + L-Glutamate + Ammonia <=> ADP + Orthophosphate + L-Glutamine (R00253, EC 6.3.1.2). Catalysed by glutamine synthetase: APA32_06310.
D-Fructuronate <=> D-Mannonate. D-Mannonate + NAD+ <=> D-Fructuronate + NADH + H+ (R02454, EC 1.1.1.57). Catalysed by fructuronate reductase: APA32_40070.
L-Tyrosine <=> 3-(4-Hydroxyphenyl)pyruvate. L-Tyrosine + 2-Oxoglutarate <=> 3-(4-Hydroxyphenyl)pyruvate + L-Glutamate (R00734, EC 2.6.1.1, 2.6.1.9). Catalysed by aspartate aminotransferase: APA32_19530, APA32_19540, APA32_20750; histidinol-phosphate aminotransferase: APA32_23090.
3-Oxopropanoate <=> Acetyl-CoA. 3-Oxopropanoate + CoA + NAD+ <=> Acetyl-CoA + CO2 + NADH + H+ (R00705, EC 1.2.1.18, 1.2.1.27). Catalysed by malonate-semialdehyde dehydrogenase (acetylating) / methylmalonate-semialdehyde dehydrogenase: APA32_13920.
3-Oxopropanoate <=> Acetyl-CoA. 3-Oxopropanoate + CoA + NADP+ <=> Acetyl-CoA + CO2 + NADPH + H+ (R00706, EC 1.2.1.18). Catalysed by malonate-semialdehyde dehydrogenase (acetylating) / methylmalonate-semialdehyde dehydrogenase: APA32_13920.
4'-Dephosphorylated 1-PEtN-KDO-lipid A <=> H. pylori KDO-lipid A. 4'-Dephosphorylated 1-PEtN-KDO-lipid A + H2O <=> H. pylori KDO-lipid A + (R)-3-(Tetradecanoyloxy)hexadecanoic acid (R12204, EC 3.1.1.-). Catalysed by lipid A 3-O-deacylase: APA32_11830.
Uracil <=> (Z)-3-Ureidoacrylate peracid. Uracil + Reduced FMN + Oxygen <=> (Z)-3-Ureidoacrylate peracid + FMN (R09936, EC 1.14.99.46). Catalysed by flavin reductase: APA32_14130, ycdH (APA32_22600).
L-Serine <=> Pyruvate. L-Serine <=> Pyruvate + Ammonia (R00220, EC 4.3.1.19). Catalysed by threonine dehydratase: APA32_09850.
3-Aminopropanal <=> beta-Alanine. 3-Aminopropanal + NAD+ + H2O <=> beta-Alanine + NADH + H+ (R00904, EC 1.2.1.3). Catalysed by aldehyde dehydrogenase (NAD+): APA32_20430.
8-Amino-7-(carboxyamino)nonanoate <=> Dethiobiotin. 8-Amino-7-(carboxyamino)nonanoate + ATP <=> Dethiobiotin + ADP + Orthophosphate (R12934, EC 6.3.3.3). Catalysed by dethiobiotin synthetase: APA32_10930.
UDP-2-acetamido-2-deoxy-alpha-D-ribo-hex-3-uluronate <=> UDP-2-acetamido-3-amino-2,3-dideoxy-alpha-D-glucuronate. UDP-2-acetamido-2-deoxy-alpha-D-ribo-hex-3-uluronate + L-Glutamate <=> UDP-2-acetamido-3-amino-2,3-dideoxy-alpha-D-glucuronate + 2-Oxoglutarate (R10141, EC 2.6.1.98). Catalysed by UDP-2-acetamido-2-deoxy-ribo-hexuluronate aminotransferase: degT (APA32_01020).
Glycolipid 4 <=> Glycolipid 5. UDP-alpha-D-galactofuranose + Glycolipid 4 <=> UDP + Glycolipid 5 (R12080, EC 2.4.1.288). Catalysed by galactofuranosylgalactofuranosylrhamnosyl-N-acetylglucosaminyl-diphospho-decaprenol beta-1,5/1,6-galactofuranosyltransferase: APA32_17560, APA32_17600.
S-Adenosyl-L-homocysteine <=> L-Homocysteine. S-Adenosyl-L-homocysteine + H2O <=> Adenosine + L-Homocysteine (R00192, EC 3.13.2.1). Catalysed by adenosylhomocysteinase: APA32_07710.
1D-myo-Inositol 3-phosphate <=> myo-Inositol. 1D-myo-Inositol 3-phosphate + H2O <=> myo-Inositol + Orthophosphate (R01187, EC 3.1.3.25). Catalysed by myo-inositol-1(or 4)-monophosphatase: APA32_11700, APA32_17820.
N4-Acetylaminobutanal <=> 4-Acetamidobutanoate. N4-Acetylaminobutanal + NAD+ + H2O <=> 4-Acetamidobutanoate + NADH + H+ (R05050, EC 1.2.1.3). Catalysed by aldehyde dehydrogenase (NAD+): APA32_20430.
gamma-Glutamyl-gamma-aminobutyraldehyde <=> 4-(L-gamma-Glutamylamino)butanoate. gamma-Glutamyl-gamma-aminobutyraldehyde + NAD+ + H2O <=> 4-(L-gamma-Glutamylamino)butanoate + NADH + H+ (R07417, EC 1.2.1.99). Catalysed by 4-(gamma-glutamylamino)butanal dehydrogenase: APA32_42000.
gamma-Glutamyl-gamma-aminobutyraldehyde <=> 4-(L-gamma-Glutamylamino)butanoate. gamma-Glutamyl-gamma-aminobutyraldehyde + NADP+ + H2O <=> 4-(L-gamma-Glutamylamino)butanoate + NADPH + H+ (R07418, EC 1.2.1.99). Catalysed by 4-(gamma-glutamylamino)butanal dehydrogenase: APA32_42000.
5-Hydroxy-L-tryptophan <=> Serotonin. 5-Hydroxy-L-tryptophan <=> Serotonin + CO2 (R02701, EC 4.1.1.28). Catalysed by aromatic-L-amino-acid/L-tryptophan decarboxylase: APA32_11090.
3,4-Dihydroxy-L-phenylalanine <=> Dopamine. 3,4-Dihydroxy-L-phenylalanine <=> Dopamine + CO2 (R02080, EC 4.1.1.28). Catalysed by aromatic-L-amino-acid/L-tryptophan decarboxylase: APA32_11090.
1-Acyl-sn-glycerol 3-phosphate <=> Phosphatidate. Phosphatidate + CoA <=> 1-Acyl-sn-glycerol 3-phosphate + Acyl-CoA (R02241, EC 2.3.1.51). Catalysed by 1-acyl-sn-glycerol-3-phosphate acyltransferase: APA32_07720.
2,5-Dioxopentanoate <=> 2-Oxoglutarate. 2,5-Dioxopentanoate + NADP+ + H2O <=> 2-Oxoglutarate + NADPH + H+ (R00264, EC 1.2.1.3). Catalysed by aldehyde dehydrogenase (NAD+): APA32_20430.
(S)-1-Pyrroline-5-carboxylate <=> L-Proline. L-Proline + NAD+ <=> (S)-1-Pyrroline-5-carboxylate + NADH + H+ (R01248, EC 1.5.1.2). Catalysed by pyrroline-5-carboxylate reductase: APA32_26410.
1,6-Anhydro-N-acetyl-beta-muramate <=> N-Acetylmuramic acid 6-phosphate. ATP + 1,6-Anhydro-N-acetyl-beta-muramate + H2O <=> ADP + N-Acetylmuramic acid 6-phosphate (R12755, EC 2.7.1.170). Catalysed by anhydro-N-acetylmuramic acid kinase: APA32_21810.
Prephenate <=> 3-(4-Hydroxyphenyl)pyruvate. Prephenate + NAD+ <=> 3-(4-Hydroxyphenyl)pyruvate + CO2 + NADH + H+ (R01728, EC 1.3.1.12). Catalysed by cyclohexadieny/prephenate dehydrogenase: APA32_02020.
L-Arogenate <=> L-Tyrosine. L-Arogenate + NAD+ <=> L-Tyrosine + CO2 + NADH + H+ (R00732, EC 1.3.1.43). Catalysed by cyclohexadieny/prephenate dehydrogenase: APA32_02020.
L-Arogenate <=> L-Phenylalanine. L-Arogenate <=> L-Phenylalanine + H2O + CO2 (R00691, EC 4.2.1.51). Catalysed by prephenate dehydratase: APA32_11870.
L-Ornithine <=> Putrescine. L-Ornithine <=> Putrescine + CO2 (R00670, EC 4.1.1.17). Catalysed by ornithine decarboxylase: APA32_25160.
N-Acylsphingosine <=> Glucosylceramide. UDP-glucose + N-Acylsphingosine <=> UDP + Glucosylceramide (R01497, EC 2.4.1.80). Catalysed by ceramide glucosyltransferase: APA32_03950.
Betaine aldehyde <=> Betaine. Betaine aldehyde + NAD+ + H2O <=> Betaine + NADH + 2 H+ (R02565, EC 1.2.1.8). Catalysed by betaine-aldehyde dehydrogenase: APA32_05810.
Betaine aldehyde <=> Betaine. Betaine aldehyde + NADP+ + H2O <=> Betaine + NADPH + 2 H+ (R02566, EC 1.2.1.8). Catalysed by betaine-aldehyde dehydrogenase: APA32_05810.
Nitrite <=> Ammonia. Ammonia + 3 NAD+ + 2 H2O <=> Nitrite + 3 NADH + 3 H+ (R00787, EC 1.7.1.15). Catalysed by nitrite reductase (NADH) large subunit: APA32_42110.
D-Glucose 1-phosphate <=> D-Glucose 6-phosphate (R08639, EC 5.4.2.2). Catalysed by phosphoglucomutase: APA32_15810.
Ubiquinone + NADH + H+ => Ubiquinol + NAD+. Ubiquinone + NADH + H+ + 4 H+ <=> Ubiquinol + NAD+ + 4 H+ (R11945, EC 7.1.1.2). Catalysed by NADH-quinone oxidoreductase subunit A: APA32_16430; NADH-quinone oxidoreductase subunit B: APA32_16420; NADH-quinone oxidoreductase subunit C: APA32_16410; NADH-quinone oxidoreductase subunit D: APA32_16400; NADH-quinone oxidoreductase subunit E: APA32_16390; NADH-quinone oxidoreductase subunit F: APA32_16380; NADH-quinone oxidoreductase subunit G: APA32_16370; NADH-quinone oxidoreductase subunit H: APA32_16360; NADH-quinone oxidoreductase subunit I: APA32_16350; NADH-quinone oxidoreductase subunit J: APA32_16340; NADH-quinone oxidoreductase subunit K: APA32_16330; NADH-quinone oxidoreductase subunit L: APA32_16320; NADH-quinone oxidoreductase subunit M: APA32_07420; NADH-quinone oxidoreductase subunit N: APA32_16310.
D-Ribose 5-phosphate <=> 5-Phospho-alpha-D-ribose 1-diphosphate. ATP + D-Ribose 5-phosphate <=> AMP + 5-Phospho-alpha-D-ribose 1-diphosphate (R01049, EC 2.7.6.1). Catalysed by ribose-phosphate pyrophosphokinase: APA32_04120.
2-Oxoadipate <=> Glutaryl-CoA. 2-Oxoadipate + CoA + NAD+ <=> Glutaryl-CoA + CO2 + NADH + H+ (R01933, EC 1.2.1.-). Catalysed by dihydrolipoyl dehydrogenase: APA32_07680, APA32_12150; 2-oxoglutarate dehydrogenase E2 component (dihydrolipoamide succinyltransferase): APA32_07670.
Malonyl-[acyl-carrier protein] + Hexadecanoyl-[acp] <=> 3-Oxostearoyl-[acp]. Hexadecanoyl-[acp] + Malonyl-[acyl-carrier protein] <=> 3-Oxostearoyl-[acp] + Acyl-carrier protein + CO2 (R07762, EC 2.3.1.179). Catalysed by 3-oxoacyl-[acyl-carrier-protein] synthase II: APA32_11730.
3-Oxostearoyl-[acp] <=> (3R)-3-Hydroxyoctadecanoyl-[acyl-carrier protein]. 3-Oxostearoyl-[acp] + NADPH + H+ <=> (3R)-3-Hydroxyoctadecanoyl-[acyl-carrier protein] + NADP+ (R07763, EC 1.1.1.100). Catalysed by 3-oxoacyl-[acyl-carrier protein] reductase: APA32_03300, APA32_05720, APA32_11750, APA32_22030, APA32_41590.
(3R)-3-Hydroxyoctadecanoyl-[acyl-carrier protein] <=> (2E)-Octadecenoyl-[acp]. (3R)-3-Hydroxyoctadecanoyl-[acyl-carrier protein] <=> (2E)-Octadecenoyl-[acp] + H2O (R07764, EC 2.3.1.-, 4.2.1.-). Catalysed by 3-hydroxyacyl-[acyl-carrier-protein] dehydratase: fabZ.
(2E)-Octadecenoyl-[acp] <=> Octadecanoyl-[acyl-carrier protein]. (2E)-Octadecenoyl-[acp] + NADH + H+ <=> Octadecanoyl-[acyl-carrier protein] + NAD+ (R07765, EC 1.3.1.9). Catalysed by enoyl-[acyl-carrier protein] reductase I: APA32_11520; enoyl-[acyl-carrier protein] reductase II: APA32_11280.
Retinol <=> Retinal. Retinol + NAD+ <=> Retinal + NADH + H+ (R02124, EC 1.1.1.1). Catalysed by S-(hydroxymethyl)glutathione dehydrogenase / alcohol dehydrogenase: APA32_12700; alcohol dehydrogenase, propanol-preferring: APA32_00250, APA32_08590.
CoA <=> Acyl-carrier protein. CoA + Apo-[acyl-carrier protein] <=> Adenosine 3',5'-bisphosphate + Acyl-carrier protein (R01625, EC 2.7.8.7). Catalysed by holo-[acyl-carrier protein] synthase: APA32_06460.
Pantetheine 4'-phosphate <=> Dephospho-CoA. Dephospho-CoA + H2O <=> Pantetheine 4'-phosphate + AMP (R03036, EC 3.6.1.9). Catalysed by nucleoside triphosphate diphosphatase: mazG (APA32_03320).
Butanoyl-CoA <=> Acetoacetyl-CoA. Butanoyl-CoA + Acetoacetate <=> Butanoic acid + Acetoacetyl-CoA (R01365, EC 2.8.3.9). Catalysed by acetate CoA/acetoacetate CoA-transferase beta subunit: APA32_05690.
Acetoacetyl-CoA <=> Acetoacetate. Acetoacetyl-CoA + Acetate <=> Acetoacetate + Acetyl-CoA (R01359, EC 2.8.3.8). Catalysed by acetate CoA/acetoacetate CoA-transferase beta subunit: APA32_05690.
3-Oxopropanoate <=> beta-Alanine. L-Alanine + 3-Oxopropanoate <=> Pyruvate + beta-Alanine (R00907, EC 2.6.1.18). Catalysed by beta-alanine--pyruvate transaminase: APA32_21580.
3-Oxopropanoate <=> beta-Alanine. beta-Alanine + 2-Oxoglutarate <=> 3-Oxopropanoate + L-Glutamate (R00908, EC 2.6.1.19). Catalysed by 4-aminobutyrate aminotransferase / (S)-3-amino-2-methylpropionate transaminase / 5-aminovalerate transaminase: APA32_25330.
Propanoyl-CoA <=> Propanoyl phosphate. Propanoyl-CoA + Orthophosphate <=> Propanoyl phosphate + CoA (R00921, EC 2.3.1.8). Catalysed by phosphate acetyltransferase: APA32_14710.
2,5-Dichloro-4-oxohex-2-enedioate <=> 2,5-Dichloro-carboxymethylenebut-2-en-4-olide. 2,5-Dichloro-carboxymethylenebut-2-en-4-olide + H2O <=> 2,5-Dichloro-4-oxohex-2-enedioate (R06835, EC 3.1.1.45). Catalysed by carboxymethylenebutenolidase: APA32_17850.
L-Glutamate <=> L-Glutamine. L-Glutamine + H2O <=> L-Glutamate + Ammonia (R00256, EC 3.5.1.2, 6.3.5.5). Catalysed by carbamoyl-phosphate synthase large subunit: APA32_09870; carbamoyl-phosphate synthase small subunit: APA32_09880; phosphoribosylformylglycinamidine synthase subunit PurQ / glutaminase: APA32_12030.
L-Glutamate <=> D-Glutamate (R00260, EC 5.1.1.3). Catalysed by glutamate racemase: APA32_10640.
2-Oxoglutarate <=> L-Glutamate. 2 L-Glutamate + NADP+ <=> L-Glutamine + 2-Oxoglutarate + NADPH + H+ (R00114, EC 1.4.1.13). Catalysed by glutamate synthase (NADPH) large chain: APA32_19810; glutamate synthase (NADPH) small chain: APA32_19820.
L-Glutamate <=> (S)-1-Pyrroline-5-carboxylate. (S)-1-Pyrroline-5-carboxylate + NAD+ + 2 H2O <=> L-Glutamate + NADH + H+ (R00707, EC 1.2.1.88). Catalysed by RHH-type transcriptional regulator, proline utilization regulon repressor / proline dehydrogenase / delta 1-pyrroline-5-carboxylate dehydrogenase: APA32_07050.
(4R)-4-Hydroxy-2-oxoglutarate <=> L-erythro-4-Hydroxyglutamate. L-erythro-4-Hydroxyglutamate + 2-Oxoglutarate <=> (4R)-4-Hydroxy-2-oxoglutarate + L-Glutamate (R05052, EC 2.6.1.1). Catalysed by aspartate aminotransferase: APA32_19530, APA32_19540, APA32_20750.
L-erythro-4-Hydroxyglutamate <=> L-1-Pyrroline-3-hydroxy-5-carboxylate. L-1-Pyrroline-3-hydroxy-5-carboxylate + NAD+ + 2 H2O <=> L-erythro-4-Hydroxyglutamate + NADH + H+ (R04444, EC 1.2.1.88). Catalysed by RHH-type transcriptional regulator, proline utilization regulon repressor / proline dehydrogenase / delta 1-pyrroline-5-carboxylate dehydrogenase: APA32_07050.
L-erythro-4-Hydroxyglutamate <=> L-1-Pyrroline-3-hydroxy-5-carboxylate. L-1-Pyrroline-3-hydroxy-5-carboxylate + NADP+ + 2 H2O <=> L-erythro-4-Hydroxyglutamate + NADPH + H+ (R04445, EC 1.2.1.88). Catalysed by RHH-type transcriptional regulator, proline utilization regulon repressor / proline dehydrogenase / delta 1-pyrroline-5-carboxylate dehydrogenase: APA32_07050.
L-erythro-4-Hydroxyglutamate <=> L-4-Hydroxyglutamate semialdehyde. L-erythro-4-Hydroxyglutamate + NADH + H+ <=> L-4-Hydroxyglutamate semialdehyde + NAD+ + H2O (R05051, EC 1.2.1.88). Catalysed by RHH-type transcriptional regulator, proline utilization regulon repressor / proline dehydrogenase / delta 1-pyrroline-5-carboxylate dehydrogenase: APA32_07050.
Glycolaldehyde <=> Glycolate. Glycolaldehyde + NAD+ + H2O <=> Glycolate + NADH + H+ (R01333, EC 1.2.1.21). Catalysed by lactaldehyde dehydrogenase / glycolaldehyde dehydrogenase: APA32_04640.
Glycine <=> L-Threonine. L-Threonine <=> Glycine + Acetaldehyde (R00751, EC 4.1.2.48). Catalysed by threonine aldolase: APA32_03700.
alpha-Aminopropiononitrile <=> Alanine. alpha-Aminopropiononitrile + 2 H2O <=> Alanine + Ammonia (R03542, EC 3.5.5.1). Catalysed by nitrilase: APA32_41660.
gamma-Amino-gamma-cyanobutanoate <=> Glutamate. gamma-Amino-gamma-cyanobutanoate + 2 H2O <=> Glutamate + Ammonia (R01887, EC 3.5.5.1). Catalysed by nitrilase: APA32_41660.
Acetate <=> Acetyl adenylate. ATP + Acetate <=> Diphosphate + Acetyl adenylate (R00316, EC 6.2.1.1). Catalysed by acetyl-CoA synthetase: APA32_03620, APA32_07080.
Acetyl adenylate <=> Acetyl-CoA. Acetyl adenylate + CoA <=> AMP + Acetyl-CoA (R00236, EC 6.2.1.1). Catalysed by acetyl-CoA synthetase: APA32_03620, APA32_07080.
Acetaldehyde <=> Acetate. Acetaldehyde + NAD+ + H2O <=> Acetate + NADH + H+ (R00710, EC 1.2.1.3). Catalysed by aldehyde dehydrogenase (NAD+): APA32_20430.
alpha-D-Ribose 1,2-cyclic phosphate 5-phosphate <=> D-Ribose 1,5-bisphosphate. alpha-D-Ribose 1,2-cyclic phosphate 5-phosphate + H2O <=> D-Ribose 1,5-bisphosphate (R10205, EC 3.1.4.55). Catalysed by phosphoribosyl 1,2-cyclic phosphate phosphodiesterase: APA32_11490.
